Carbon metabolism - Anaerohalosphaera lusitana
KEGG pathway alus01200
Organism: Anaerohalosphaera lusitana (Prokaryotes > Bacteria > Planctomycetota > Anaerohalosphaera)
Genes are placed on KEGG's reference pathway by orthology. The organism may not use every step.
Class: Pathway map

Carbon metabolism is the most basic aspect of life. This map presents an overall view of central carbon metabolism, where the number of carbons is shown for each compound denoted by a circle, excluding a cofactor (CoA, CoM, THF, or THMPT) that is replaced by an asterisk. The map contains carbon utilization pathways of glycolysis (map00010), pentose phosphate pathway (map00030), and citrate cycle (map00020), and six known carbon fixation pathways (map00710 and map00720) as well as some pathways of methane metabolism (map00680). The six carbon fixation pathways are: (1) reductive pentose phosphate cycle (Calvin cycle) in plants and cyanobacteria that perform oxygenic photosynthesis, (2) reductive citrate cycle in photosynthetic green sulfur bacteria and some chemolithoautotrophs, (3) 3-hydroxypropionate bi-cycle in photosynthetic green nonsulfur bacteria, two variants of 4-hydroxybutyrate pathways in Crenarchaeota called (4) hydroxypropionate-hydroxybutyrate cycle and (5) dicarboxylate-hydroxybutyrate cycle, and (6) reductive acetyl-CoA pathway in methanogenic bacteria.

[Pentose phosphate pathway (Pentose phosphate cycle) (module M00004, complete in this genome)]
1) beta-D-Glucose 6-phosphate => D-Glucono-1,5-lactone 6-phosphate. beta-D-Glucose 6-phosphate + NADP+ <=> D-Glucono-1,5-lactone 6-phosphate + NADPH + H+ (R02736, EC 1.1.1.363, 1.1.1.49). Catalysed by glucose-6-phosphate 1-dehydrogenase: zwf (STSP2_02675). Alternatively: beta-D-Glucose 6-phosphate + NAD+ <=> D-Glucono-1,5-lactone 6-phosphate + NADH + H+ (R10907, EC 1.1.1.363). Catalysed by glucose-6-phosphate 1-dehydrogenase: zwf.
2) D-Glucono-1,5-lactone 6-phosphate => 6-Phospho-D-gluconate. D-Glucono-1,5-lactone 6-phosphate + H2O <=> 6-Phospho-D-gluconate (R02035, EC 3.1.1.31). Catalysed by 6-phosphogluconolactonase: pgl (STSP2_02040).
3) 6-Phospho-D-gluconate => D-Ribulose 5-phosphate. 6-Phospho-D-gluconate + NADP+ <=> D-Ribulose 5-phosphate + CO2 + NADPH + H+ (R01528, EC 1.1.1.44). Catalysed by 6-phosphogluconate dehydrogenase: gndA (STSP2_01793). Alternatively: 6-Phospho-D-gluconate + NAD+ <=> D-Ribulose 5-phosphate + CO2 + NADH + H+ (R10221, EC 1.1.1.343). Catalysed by 6-phosphogluconate dehydrogenase: gndA.
4) D-Ribulose 5-phosphate <=> D-Xylulose 5-phosphate (R01529, EC 5.1.3.1). Catalysed by ribulose-phosphate 3-epimerase: rpe (STSP2_00786).
5) From the product of step 3: D-Ribulose 5-phosphate <=> D-Ribose 5-phosphate. D-Ribose 5-phosphate <=> D-Ribulose 5-phosphate (R01056, EC 5.3.1.6). Catalysed by ribose 5-phosphate isomerase B: ywlF_1 (STSP2_00100), ywlF_2 (STSP2_02196).
6) D-Ribose 5-phosphate + D-Xylulose 5-phosphate <=> Sedoheptulose 7-phosphate + D-Glyceraldehyde 3-phosphate. Sedoheptulose 7-phosphate + D-Glyceraldehyde 3-phosphate <=> D-Ribose 5-phosphate + D-Xylulose 5-phosphate (R01641, EC 2.2.1.1). Catalysed by transketolase: tkt (STSP2_03460).
7) Sedoheptulose 7-phosphate + D-Glyceraldehyde 3-phosphate <=> D-Erythrose 4-phosphate + D-Fructose 6-phosphate (R08575, EC 2.2.1.2). Catalysed by transaldolase: talB (STSP2_03336).
8) D-Erythrose 4-phosphate + D-Xylulose 5-phosphate <=> D-Fructose 6-phosphate + D-Glyceraldehyde 3-phosphate. D-Fructose 6-phosphate + D-Glyceraldehyde 3-phosphate <=> D-Erythrose 4-phosphate + D-Xylulose 5-phosphate (R01067, EC 2.2.1.1). Catalysed by transketolase: tkt.
9) D-Fructose 6-phosphate <=> alpha-D-Glucose 6-phosphate. alpha-D-Glucose 6-phosphate <=> D-Fructose 6-phosphate (R13199, EC 5.3.1.9). Catalysed by glucose-6-phosphate isomerase: pgi (STSP2_02037).
10) alpha-D-Glucose 6-phosphate <=> beta-D-Glucose 6-phosphate (R02739, EC 5.3.1.9). Catalysed by glucose-6-phosphate isomerase: pgi.

[Glycine cleavage system (module M00621, complete in this genome)]
1) Glycine + Lipoylprotein <=> [Protein]-S8-aminomethyldihydrolipoyllysine + CO2 (R03425, EC 1.4.4.2). Catalysed by glycine cleavage system P protein (glycine dehydrogenase) subunit 1: gcvPA (STSP2_03359); glycine cleavage system P protein (glycine dehydrogenase) subunit 2: gcvPB (STSP2_03358).
2) [Protein]-S8-aminomethyldihydrolipoyllysine + Tetrahydrofolate <=> Dihydrolipoylprotein + 5,10-Methylenetetrahydrofolate + Ammonia (R04125, EC 2.1.2.10). Catalysed by glycine cleavage system T protein (aminomethyltransferase): gcvT_1 (STSP2_03361), gcvT_2 (STSP2_03554).
3) Dihydrolipoylprotein => Lipoylprotein. Dihydrolipoylprotein + NAD+ <=> Lipoylprotein + NADH + H+ (R03815, EC 1.8.1.4). Catalysed by dihydrolipoyl dehydrogenase: pdhD_1 (STSP2_02443), pdhD_2 (STSP2_03339).
4) From the substrate of step 2: Glycine + Tetrahydrofolate => Ammonia + 5,10-Methylenetetrahydrofolate. Glycine + Tetrahydrofolate + NAD+ <=> 5,10-Methylenetetrahydrofolate + Ammonia + CO2 + NADH + H+ (R01221, EC 1.4.1.27). Catalysed by glycine cleavage system P protein (glycine dehydrogenase) subunit 1: gcvPA; glycine cleavage system P protein (glycine dehydrogenase) subunit 2: gcvPB; dihydrolipoyl dehydrogenase: pdhD_1, pdhD_2; glycine cleavage system T protein (aminomethyltransferase): gcvT_1, gcvT_2; glycine cleavage system H protein: gcvH (STSP2_03360).

[Pyruvate oxidation, pyruvate => acetyl-CoA (module M00307, complete in this genome)]
1) Pyruvate + Thiamin diphosphate => 2-(alpha-Hydroxyethyl)thiamine diphosphate. Pyruvate + Thiamin diphosphate <=> 2-(alpha-Hydroxyethyl)thiamine diphosphate + CO2 (R00014, EC 1.2.4.1). Catalysed by pyruvate dehydrogenase E1 component subunit alpha: acoA_2 (STSP2_02808); pyruvate dehydrogenase E1 component subunit beta: bfmBAB (STSP2_02809).
2) 2-(alpha-Hydroxyethyl)thiamine diphosphate + Enzyme N6-(lipoyl)lysine <=> [Dihydrolipoyllysine-residue acetyltransferase] S-acetyldihydrolipoyllysine + Thiamin diphosphate (R03270, EC 1.2.4.1). Catalysed by pyruvate dehydrogenase E1 component subunit alpha: acoA_2; pyruvate dehydrogenase E1 component subunit beta: bfmBAB.
3) [Dihydrolipoyllysine-residue acetyltransferase] S-acetyldihydrolipoyllysine => Acetyl-CoA + Enzyme N6-(dihydrolipoyl)lysine. Acetyl-CoA + Enzyme N6-(dihydrolipoyl)lysine <=> CoA + [Dihydrolipoyllysine-residue acetyltransferase] S-acetyldihydrolipoyllysine (R02569, EC 2.3.1.12). Catalysed by pyruvate dehydrogenase E2 component (dihydrolipoyllysine-residue acetyltransferase): pdhC_1 (STSP2_00163), pdhC_2 (STSP2_02441), pdhC_3 (STSP2_02810).
- Alternative to steps 1-3: Pyruvate => Acetyl-CoA. Pyruvate + CoA + NAD+ <=> Acetyl-CoA + CO2 + NADH + H+ (R00209, EC 1.2.1.104). Catalysed by pyruvate dehydrogenase E1 component subunit alpha: acoA_2; pyruvate dehydrogenase E1 component subunit beta: bfmBAB; dihydrolipoyl dehydrogenase: pdhD_1, pdhD_2; pyruvate dehydrogenase E2 component (dihydrolipoyllysine-residue acetyltransferase): pdhC_1, pdhC_2, pdhC_3. Alternatively: 2 Reduced ferredoxin + Acetyl-CoA + CO2 + 2 H+ <=> 2 Oxidized ferredoxin + Pyruvate + CoA (R01196, EC 1.2.7.1, 1.2.7.11). Catalysed by 2-oxoglutarate/2-oxoacid ferredoxin oxidoreductase subunit alpha: padG (STSP2_01587); 2-oxoglutarate/2-oxoacid ferredoxin oxidoreductase subunit beta: korB (STSP2_01586); pyruvate-ferredoxin/flavodoxin oxidoreductase: nifJ (STSP2_02890). Alternatively: Pyruvate + CoA + Oxidized flavodoxin <=> Acetyl-CoA + CO2 + Reduced flavodoxin (R10866, EC 1.2.8.1). Catalysed by pyruvate-ferredoxin/flavodoxin oxidoreductase: nifJ.
4) Enzyme N6-(dihydrolipoyl)lysine => Enzyme N6-(lipoyl)lysine. Enzyme N6-(dihydrolipoyl)lysine + NAD+ <=> Enzyme N6-(lipoyl)lysine + NADH + H+ (R07618, EC 1.8.1.4). Catalysed by dihydrolipoyl dehydrogenase: pdhD_1, pdhD_2.

[Cysteine biosynthesis, serine => cysteine (module M00021, complete in this genome)]
1) L-Serine => O-Acetyl-L-serine. L-Serine + Acetyl-CoA <=> O-Acetyl-L-serine + CoA (R00586, EC 2.3.1.30). Catalysed by serine O-acetyltransferase: cysE (STSP2_02790).
2) O-Acetyl-L-serine + Hydrogen sulfide => L-Cysteine. O-Acetyl-L-serine + Hydrogen sulfide <=> L-Cysteine + Acetate (R00897, EC 2.5.1.47). Catalysed by cysteine synthase: cysK1 (STSP2_02791).

[Citrate cycle, first carbon oxidation, oxaloacetate => 2-oxoglutarate (module M00010, complete in this genome)]
1) Oxaloacetate + Acetyl-CoA <=> Citrate. Citrate + CoA <=> Acetyl-CoA + H2O + Oxaloacetate (R00351, EC 2.3.3.3). Catalysed by citrate (Re)-synthase: leuA_2 (STSP2_00175).
2) Citrate => Isocitrate. Reaction R01325 then R01900 or R01324. No gene is listed for this step.
3) Isocitrate => 2-Oxoglutarate. Isocitrate + NADP+ <=> Oxalosuccinate + NADPH + H+ (R01899, EC 1.1.1.42). Catalysed by isocitrate dehydrogenase: icd (STSP2_01181). Then: Oxalosuccinate <=> 2-Oxoglutarate + CO2 (R00268, EC 1.1.1.42). Catalysed by isocitrate dehydrogenase: icd. Alternatively: Isocitrate + NADP+ <=> 2-Oxoglutarate + CO2 + NADPH + H+ (R00267, EC 1.1.1.42). Catalysed by isocitrate dehydrogenase: icd.

[Phosphate acetyltransferase-acetate kinase pathway, acetyl-CoA => acetate (module M00579, complete in this genome)]
1) Acetyl-CoA <=> Acetyl phosphate. Acetyl-CoA + Orthophosphate <=> CoA + Acetyl phosphate (R00230, EC 2.3.1.8). Catalysed by phosphate acetyltransferase: pta_1 (STSP2_01704).
2) Acetyl phosphate <=> Acetate. ATP + Acetate <=> ADP + Acetyl phosphate (R00315, EC 2.7.2.1). Catalysed by acetate kinase: ackA (STSP2_02174).

[Glycolysis (Embden-Meyerhof pathway), glucose => pyruvate (module M00001, partly present)]
1) alpha-D-Glucose => alpha-D-Glucose 6-phosphate. ATP + alpha-D-Glucose <=> ADP + alpha-D-Glucose 6-phosphate (R01786, EC 2.7.1.2). Catalysed by glucokinase: glcK_1 (STSP2_02175), glcK_2 (STSP2_02414), bglK (STSP2_02992).
2) alpha-D-Glucose 6-phosphate <=> D-Fructose 6-phosphate. Reaction R13199 (pgi), as in step 9 of module M00004.
3) D-Fructose 6-phosphate => D-Fructose 1,6-bisphosphate. ATP + D-Fructose 6-phosphate <=> ADP + D-Fructose 1,6-bisphosphate (R00756, EC 2.7.1.11). Catalysed by 6-phosphofructokinase 1: pfp_2 (STSP2_03495); ATP-dependent phosphofructokinase / diphosphate-dependent phosphofructokinase: pfp_1 (STSP2_00415), pfkA1_1 (STSP2_01797), pfkA1_2 (STSP2_02411).
4) D-Fructose 1,6-bisphosphate <=> Glycerone phosphate + D-Glyceraldehyde 3-phosphate (R01068, EC 4.1.2.13). Catalysed by fructose-bisphosphate aldolase, class II: fba (STSP2_03477); fructose-bisphosphate aldolase, class I: fbaB (STSP2_03190).
5) Glycerone phosphate <=> D-Glyceraldehyde 3-phosphate. D-Glyceraldehyde 3-phosphate <=> Glycerone phosphate (R01015, EC 5.3.1.1). Catalysed by triosephosphate isomerase (TIM): tpiA (STSP2_00358).
6) D-Glyceraldehyde 3-phosphate <=> 3-Phospho-D-glyceroyl phosphate. D-Glyceraldehyde 3-phosphate + Orthophosphate + NAD+ <=> 3-Phospho-D-glyceroyl phosphate + NADH + H+ (R01061, EC 1.2.1.12). Catalysed by glyceraldehyde 3-phosphate dehydrogenase (phosphorylating): gap (STSP2_00788).
7) 3-Phospho-D-glyceroyl phosphate <=> 3-Phospho-D-glycerate. Reaction R01512. No gene is listed for this step.
8) 3-Phospho-D-glycerate <=> 2-Phospho-D-glycerate. 2-Phospho-D-glycerate <=> 3-Phospho-D-glycerate (R01518, EC 5.4.2.12). Catalysed by 2,3-bisphosphoglycerate-independent phosphoglycerate mutase: gpmI (STSP2_02917); 2,3-bisphosphoglycerate-independent phosphoglycerate mutase: STSP2_02488.
9) 2-Phospho-D-glycerate <=> Phosphoenolpyruvate. 2-Phospho-D-glycerate <=> Phosphoenolpyruvate + H2O (R00658, EC 4.2.1.11). Catalysed by enolase 1/2/3: eno (STSP2_00004).
10) Phosphoenolpyruvate => Pyruvate. ATP + Pyruvate <=> ADP + Phosphoenolpyruvate (R00200, EC 2.7.1.40). Catalysed by pyruvate kinase: pyk (STSP2_01541).

[Semi-phosphorylative Entner-Doudoroff pathway, gluconate => glycerate-3P (module M00308, partly present)]
1) D-Gluconic acid => 2-Dehydro-3-deoxy-D-gluconate. Reaction R01538. No gene is listed for this step.
2) 2-Dehydro-3-deoxy-D-gluconate => 2-Dehydro-3-deoxy-6-phospho-D-gluconate. ATP + 2-Dehydro-3-deoxy-D-gluconate <=> ADP + 2-Dehydro-3-deoxy-6-phospho-D-gluconate (R01541, EC 2.7.1.45). Catalysed by 2-dehydro-3-deoxygluconokinase: iolC (STSP2_03192).
3) 2-Dehydro-3-deoxy-6-phospho-D-gluconate <=> D-Glyceraldehyde 3-phosphate + Pyruvate (R05605, EC 4.1.2.14). Catalysed by 2-dehydro-3-deoxyphosphogluconate aldolase / (4S)-4-hydroxy-2-oxoglutarate aldolase: eda (STSP2_03193).
4) D-Glyceraldehyde 3-phosphate <=> 3-Phospho-D-glyceroyl phosphate. Reaction R01061 (gap), as in step 6 of module M00001.
5) 3-Phospho-D-glyceroyl phosphate <=> 3-Phospho-D-glycerate. Reaction R01512. No gene is listed for this step.

[Further reactions]
- Acetyl-CoA => Malonyl-CoA. ATP + Acetyl-CoA + HCO3- <=> ADP + Orthophosphate + Malonyl-CoA (R00742, EC 6.4.1.2). Catalysed by acetyl-CoA carboxylase, biotin carboxylase subunit: accC (STSP2_00680); acetyl-CoA carboxylase carboxyl transferase subunit alpha: accA (STSP2_02195); acetyl-CoA carboxylase carboxyl transferase subunit beta: accD (STSP2_00785); acetyl-CoA carboxylase biotin carboxyl carrier protein: accB (STSP2_00681).
- Fumarate <=> (S)-Malate. (S)-Malate <=> Fumarate + H2O (R01082, EC 4.2.1.2). Catalysed by fumarate hydratase subunit alpha: ttdA (STSP2_00378); fumarate hydratase subunit beta: fumB (STSP2_01680).
- D-Erythrose 4-phosphate + Glycerone phosphate => Sedoheptulose 1,7-bisphosphate. Sedoheptulose 1,7-bisphosphate <=> Glycerone phosphate + D-Erythrose 4-phosphate (R01829, EC 4.1.2.13). Catalysed by fructose-bisphosphate aldolase, class II: fba; fructose-bisphosphate aldolase, class I: fbaB.
- Pyruvate => Phosphoenolpyruvate. ATP + Pyruvate + Orthophosphate <=> AMP + Phosphoenolpyruvate + Diphosphate (R00206, EC 2.7.9.1). Catalysed by pyruvate, orthophosphate dikinase: ppdK (STSP2_01202).
- Succinyl-CoA <=> 2-Oxoglutarate. 2 Reduced ferredoxin + Succinyl-CoA + CO2 + 2 H+ <=> 2 Oxidized ferredoxin + 2-Oxoglutarate + CoA (R01197, EC 1.2.7.11, 1.2.7.3). Catalysed by 2-oxoglutarate/2-oxoacid ferredoxin oxidoreductase subunit alpha: padG; 2-oxoglutarate/2-oxoacid ferredoxin oxidoreductase subunit beta: korB; 2-oxoglutarate ferredoxin oxidoreductase subunit delta: STSP2_01588; 2-oxoglutarate ferredoxin oxidoreductase subunit gamma: porC (STSP2_01585).
- Glycine => L-Serine. 5,10-Methylenetetrahydrofolate + Glycine + H2O <=> Tetrahydrofolate + L-Serine (R00945, EC 2.1.2.1). Catalysed by glycine hydroxymethyltransferase: glyA2 (STSP2_00523).
- Hydroxypyruvate => D-Glycerate. D-Glycerate + NAD+ <=> Hydroxypyruvate + NADH + H+ (R01388, EC 1.1.1.29). Catalysed by glycerate dehydrogenase: hprA (STSP2_01464).
- (S)-Malate <=> Pyruvate. (S)-Malate + NAD+ <=> Pyruvate + CO2 + NADH + H+ (R00214, EC 1.1.1.38). Catalysed by malate dehydrogenase (oxaloacetate-decarboxylating): maeB (STSP2_02180).
- Formate + Tetrahydrofolate => 10-Formyltetrahydrofolate. Tetrahydrofolate + Formate + ATP <=> ADP + Orthophosphate + 10-Formyltetrahydrofolate (R00943, EC 6.3.4.3). Catalysed by formate--tetrahydrofolate ligase: fhs (STSP2_02702).
- 10-Formyltetrahydrofolate => 5,10-Methenyltetrahydrofolate. 5,10-Methenyltetrahydrofolate + H2O <=> 10-Formyltetrahydrofolate + H+ (R01655, EC 3.5.4.9). Catalysed by methylenetetrahydrofolate dehydrogenase (NADP+) / methenyltetrahydrofolate cyclohydrolase: folD (STSP2_01818).
- 5,10-Methenyltetrahydrofolate => 5,10-Methylenetetrahydrofolate. 5,10-Methylenetetrahydrofolate + NADP+ <=> 5,10-Methenyltetrahydrofolate + NADPH (R01220, EC 1.5.1.5). Catalysed by methylenetetrahydrofolate dehydrogenase (NADP+) / methenyltetrahydrofolate cyclohydrolase: folD.
- 5-Methyltetrahydrofolate + CO => Acetyl-CoA + Tetrahydrofolate. Tetrahydrofolate + Acetyl-CoA <=> 5-Methyltetrahydrofolate + CoA + CO (R10243, EC 2.1.1.258). Catalysed by 5-methyltetrahydrofolate corrinoid/iron sulfur protein methyltransferase: acsE (STSP2_01509).
- Methylamine => 2-(Methylthio)ethanesulfonate. Methylamine + Coenzyme M <=> Ammonia + 2-(Methylthio)ethanesulfonate (R09998, EC 2.1.1.247). Catalysed by [methyl-Co(III) methylamine-specific corrinoid protein]:coenzyme M methyltransferase: hemE_2 (STSP2_03206).
- Dimethylamine => 2-(Methylthio)ethanesulfonate. Dimethylamine + Coenzyme M <=> 2-(Methylthio)ethanesulfonate + Methylamine (R09999, EC 2.1.1.247). Catalysed by [methyl-Co(III) methylamine-specific corrinoid protein]:coenzyme M methyltransferase: hemE_2.
- Trimethylamine => 2-(Methylthio)ethanesulfonate. Trimethylamine + Coenzyme M <=> 2-(Methylthio)ethanesulfonate + Dimethylamine (R09124, EC 2.1.1.247). Catalysed by [methyl-Co(III) methylamine-specific corrinoid protein]:coenzyme M methyltransferase: hemE_2.
- 3-Phospho-D-glycerate => 3-Phosphonooxypyruvate. 3-Phospho-D-glycerate + NAD+ <=> 3-Phosphonooxypyruvate + NADH + H+ (R01513, EC 1.1.1.95). Catalysed by D-3-phosphoglycerate dehydrogenase / 2-oxoglutarate reductase: serA (STSP2_01699).
- Methanol => 2-(Methylthio)ethanesulfonate. Methanol + Coenzyme M <=> 2-(Methylthio)ethanesulfonate + H2O (R09098, EC 2.1.1.90). Catalysed by methanol---5-hydroxybenzimidazolylcobamide Co-methyltransferase: STSP2_00335.
- D-Ribose 5-phosphate <=> 5-Phospho-alpha-D-ribose 1-diphosphate. ATP + D-Ribose 5-phosphate <=> AMP + 5-Phospho-alpha-D-ribose 1-diphosphate (R01049, EC 2.7.6.1). Catalysed by ribose-phosphate pyrophosphokinase: prs (STSP2_00469).
- 2-Oxoglutarate <=> L-Glutamate. L-Glutamate + NADP+ + H2O <=> 2-Oxoglutarate + Ammonia + NADPH + H+ (R00248, EC 1.4.1.3). Catalysed by glutamate dehydrogenase (NAD(P)+): gdhA_2 (STSP2_01734).
- 2-Oxoglutarate => Succinyl-CoA. 2-Oxoglutarate + CoA + NAD+ <=> Succinyl-CoA + CO2 + NADH + H+ (R08549, EC 1.2.1.105). Catalysed by dihydrolipoyl dehydrogenase: pdhD_1, pdhD_2.
- alpha-D-Glucose 6-phosphate <=> beta-D-Fructose 6-phosphate (R02740, EC 5.3.1.9). Catalysed by glucose-6-phosphate isomerase: pgi.

[Modules complete in this genome]
- Cysteine biosynthesis, serine => cysteine (M00021)
- Citrate cycle, first carbon oxidation, oxaloacetate => 2-oxoglutarate (M00010)
- Pentose phosphate pathway (Pentose phosphate cycle) (M00004)
- PRPP biosynthesis, ribose-5P => PRPP (M00005)
- Pentose phosphate pathway, oxidative phase, glucose-6P => ribulose-5P (M00006)
- Pentose phosphate pathway, non-oxidative phase, fructose-6P => ribose-5P (M00007)
- Glycine cleavage system (M00621)
- Phosphate acetyltransferase-acetate kinase pathway, acetyl-CoA => acetate (M00579)
- Pyruvate oxidation, pyruvate => acetyl-CoA (M00307)
